GCA_000010425.1 (dienerlab/2026_strain_course): PWY-8072
Organism: an organism or community that the file does not name
6 reactions and 2 genes.

1. alanine racemase (rxn00283_c0), EC 5.1.1.10, 5.1.1.1
   L-Alanine <-> D-Alanine  (cytosol)
   Genes: AP009256_1_513 or AP009256_1_656
   KEGG R00401; MetaNetX MNXR95693

2. glutamine racemase (rxn00417_c0), EC 5.1.1.10, 5.1.1.1
   L-Glutamine <-> D-Glutamine  (cytosol)
   Genes: AP009256_1_513 or AP009256_1_656
   KEGG R00579; MetaNetX MNXR106589

3. serine racemase (rxn00425_c0), EC 5.1.1.10, 5.1.1.1
   L-Serine <-> D-Serine  (cytosol)
   Genes: AP009256_1_513 or AP009256_1_656
   KEGG R00589; MetaNetX MNXR104348

4. ornithine racemase (rxn00472_c0), EC 5.1.1.10, 5.1.1.1
   Ornithine <-> D-Ornithine  (cytosol)
   Genes: AP009256_1_513 or AP009256_1_656
   KEGG R00672; MetaNetX MNXR106636

5. 2-Amino-3-mercaptopropionic acid racemase (rxn00652_c0), EC 5.1.1.10, 5.1.1.1
   L-Cysteine <-> D-Cysteine  (cytosol)
   Genes: AP009256_1_513 or AP009256_1_656
   KEGG R00903; MetaNetX MNXR106740

6. amino-acid racemase (rxn05955_c0), EC 5.1.1.10, 5.1.1.1
   L-Amino acid <-> D-Amino acid  (cytosol)
   Genes: AP009256_1_513 or AP009256_1_656
   KEGG R01265; MetaNetX MNXR106895

Genes: AP009256_1_513, AP009256_1_656